Transport in an organism or community that the file does not name
Subsystem of PS_utrecht_gapfilled_RCH2-larabinose (NJPBioInfoProjects/bf768_final_project_psimiae_database), a genome-scale metabolic model of an organism or community that the file does not name. It holds 26 reactions and 36 genes.
The model file names no subsystems; reactions are grouped by the subsystem or pathway that their identifiers have in BiGG, VMH, KEGG or MetaCyc, so a group may be only a fragment of its pathway.

reaction | equation | compartment | EC | gene rule | PMID
rxn05625_c0: nitrite transport in via proton symport, reversible | H+ [extracellular space] + Nitrite [extracellular space] ⇌ H+ [cytosol] + Nitrite [cytosol] | several | - | PS417_15725 | -
rxn05145_c0: phosphate-transporting ATPase | H2O [cytosol] + ATP [cytosol] + Phosphate [extracellular space] → ADP [cytosol] + 2 Phosphate [cytosol] + H+ [cytosol] | several | 3.6.3.27, 7.3.2.1 | PS417_13100 and PS417_27480 and PS417_04375 and PS417_14135 and PS417_27900 and PS417_04105 and PS417_12700 and PS417_20635 and PS417_16240 and PS417_19075 and PS417_24265 and PS417_07545 and PS417_08080 and PS417_14415 and PS417_26325 and PS417_06595 and PS417_17490 and PS417_19150 and PS417_17985 and PS417_02675 and PS417_17775 and PS417_16750 and PS417_08380 and PS417_16235 | -
rxn05627_c0: nitrate transport in via proton symport | H+ [extracellular space] + Nitrate [extracellular space] → H+ [cytosol] + Nitrate [cytosol] | several | - | PS417_15725 | -
rxn12549_c0: 4-Hydroxybenzoate transport via proton symport | H+ [extracellular space] + 4-Hydroxybenzoate [extracellular space] ⇌ H+ [cytosol] + 4-Hydroxybenzoate [cytosol] | several | - | PS417_06695 | -
rxn05614_c0: L-methionine R-oxide transport via ABC system | H2O [cytosol] + ATP [cytosol] + L-methionine R-oxide [extracellular space] → ADP [cytosol] + Phosphate [cytosol] + H+ [cytosol] + L-methionine R-oxide [cytosol] | several | - | PS417_01005 and PS417_00350 and PS417_01070 | -
rxn10162_c0: Hexadecanoate transport via proton symport | H+ [extracellular space] + Palmitate [extracellular space] ⇌ H+ [cytosol] + Palmitate [cytosol] | several | - | PS417_19995 | -
rxn05164_c0: ATP phosphohydrolase (polar-amino-acid-importing) | H2O [cytosol] + ATP [cytosol] + L-Histidine [extracellular space] → ADP [cytosol] + Phosphate [cytosol] + H+ [cytosol] + L-Histidine [cytosol] | several | 3.6.3.21 | PS417_01730 | -
rxn05183_c0: D-methionine transport via ABC system | H2O [cytosol] + ATP [cytosol] + D-Methionine [extracellular space] → ADP [cytosol] + Phosphate [cytosol] + H+ [cytosol] + D-Methionine [cytosol] | several | 7.4.2.j | PS417_01005 and PS417_00350 and PS417_01070 | -
rxn05527_c0: cytosine transport in via proton symport | H+ [extracellular space] + Cytosine [extracellular space] ⇌ H+ [cytosol] + Cytosine [cytosol] | several | - | PS417_09810 | -
rxn05506_c0: Arsenate transporter | Arsenate [cytosol] → Arsenate [extracellular space] | several | - | PS417_14170 | -
rxn05195_c0: ATP phosphohydrolase (ferric-ion-transporting) | H2O [cytosol] + ATP [cytosol] + fe3 [extracellular space] → ADP [cytosol] + Phosphate [cytosol] + H+ [cytosol] + fe3 [cytosol] | several | 3.6.3.30 | - | -
rxn10163_c0: Tetradecanoate transport via proton symport | H+ [extracellular space] + Myristic acid [extracellular space] ⇌ H+ [cytosol] + Myristic acid [cytosol] | several | - | PS417_19995 | -
rxn13892_c0: phosphonate-transporting ATPase | H2O [cytosol] + ATP [cytosol] + Phosphonate [extracellular space] → ADP [cytosol] + Phosphate [cytosol] + H+ [cytosol] + Phosphonate [cytosol] | several | 3.6.3.28, 7.3.2.2 | PS417_26935 | -
rxn05613_c0: L-methionine S-oxide transport via ABC system | H2O [cytosol] + ATP [cytosol] + L-Methionine S-oxide [extracellular space] → ADP [cytosol] + Phosphate [cytosol] + H+ [cytosol] + L-Methionine S-oxide [cytosol] | several | - | PS417_01005 and PS417_00350 and PS417_01070 | -
rxn05149_c0: ABC-type manganese permease complex | H2O [cytosol] + ATP [cytosol] + Mn2+ [extracellular space] → ADP [cytosol] + Phosphate [cytosol] + Mn2+ [cytosol] + H+ [cytosol] | several | 3.6.3.35 | PS417_09380 and PS417_28310 | -
rxn10161_c0: Octadecanoate transport via proton symport | H+ [extracellular space] + ocdca [extracellular space] ⇌ H+ [cytosol] + ocdca [cytosol] | several | - | PS417_19995 | -
rxn05255_c0: folate transport via proton simport | Folate [extracellular space] + H+ [extracellular space] ⇌ Folate [cytosol] + H+ [cytosol] | several | - | - | -
rxn12666_c0: Pyridoxal transport | Pyridoxal [extracellular space] ⇌ Pyridoxal [cytosol] | several | - | - | -
rxn05148_c0: Heme transport via ABC system | ATP [cytosol] + H2O [cytosol] + Heme [extracellular space] ⇌ Heme [cytosol] + H+ [cytosol] + ADP [cytosol] + Phosphate [cytosol] | several | - | - | -
rxn05645_c0: riboflavin transport in via proton symport | Riboflavin [extracellular space] + H+ [extracellular space] ⇌ H+ [cytosol] + Riboflavin [cytosol] | several | - | - | -
rxn05307_c0: SERt2 | L-Serine [extracellular space] + H+ [extracellular space] ⇌ L-Serine [cytosol] + H+ [cytosol] | several | 2.A.42.-.- | - | -
rxn05651_c0: sulfate transport in via proton symport | Sulfate [extracellular space] + H+ [extracellular space] → Sulfate [cytosol] + H+ [cytosol] | several | 2.A.53.-.- | - | -
rxn10481_c0: Copper transport via ABC system | ATP [cytosol] + Cu2+ [extracellular space] + H2O [cytosol] → H+ [cytosol] + Cu2+ [cytosol] + Phosphate [cytosol] + ADP [cytosol] | several | - | - | -
rxn05500_c0: L-arabinose transport via proton symport | H+ [extracellular space] + L-Arabinose [extracellular space] → L-Arabinose [cytosol] + H+ [cytosol] | several | - | - | -
rxn14418_c0: cytochrome-bd reductase (ubiquinol: 2 protons) | Ubiquinol-8 [cytosol] + cytochrome-bd-ox [cytosol] → Ubiquinone-8 [cytosol] + cytochrome-bd-red [cytosol] + 2 H+ [extracellular space] | several | - | - | -
rxn14419_c0: cytochrome-bd oxidase (2 protons translocated) | cytochrome-bd-red [cytosol] + 0.5 O2 [cytosol] + 4 H+ [cytosol] → H2O [cytosol] + 2 H+ [extracellular space] + cytochrome-bd-ox [cytosol] | several | - | - | -